Path2Models BMID000000142209: Polyketide sugar unit biosynthesis
Organism: Shimwellia blattae (strain ATCC 29907 / DSM 4481 / JCM 1650 / NBRC 105725 / CDC 9005-74)
2 reactions and 2 genes.
The model assigns no subsystems; reactions are grouped by the KEGG pathway of their KEGG reaction, so a group may be only a fragment of its pathway. Arrows are two-way because the pipeline did not curate directions.

reaction | equation | compartment | EC | gene rule | PMID
MNXR5009_i: dTDPglucose 4,6-hydro-lyase | H2O + dTDP-4-dehydro-6-deoxy-alpha-D-glucose ⇌ dTDP-alpha-D-glucose | intracellular | 4.2.1.46 | EBL_c37970 | -
MNXR31449_i: dTTP:alpha-D-glucose-1-phosphate thymidylyltransferase | H(+) + diphosphate(3-) + dTDP-alpha-D-glucose ⇌ H(+) + dTTP(3-) + alpha-D-glucose 1-phosphate(2-) | intracellular | 2.7.7.24, 2.7.7.33 | EBL_c37960 | -

Genes: EBL_c37970, EBL_c37960